ROS detoxification in Campylobacter coli H56
Subsystem of AGORA2 Campylobacter coli H56, a genome-scale metabolic model of Campylobacter coli H56, version 2.01. It holds 3 reactions and 10 genes.

1. Superoxide Dismutase, EC 1.15.1.1
   2 proton + 2 superoxide -> Hydrogen peroxide + O2  (cytosol)
   Genes: CCO96_RS04425
   KEGG R00275; MetaNetX MNXR104498

2. hydrogen peroxide reductase (thioredoxin), EC 1.11.1.7
   Hydrogen peroxide + Reduced thioredoxin -> 2 Water + Oxidized thioredoxin  (cytosol)
   Genes: WP_002778824.1 or FOC43_RS02085 [WP_002777181.1] or FOC43_RS07780 [WP_002778823.1] or FOC43_RS01610 [WP_002777379.1] or CCO96_RS04315
   MetaNetX MNXR84323

3. Hydrogen-Peroxide:Hydrogen-Peroxide Oxidoreductase Ec:1.11.1.6
   2 Hydrogen peroxide -> 2 Water + O2  (cytosol)
   Genes: (CCO96_RS05015 or FOC43_RS00655 [WP_002780467.1] or CCO96_RS04025 or WP_002781067.1) or (FOC43_RS00655 [WP_002780467.1] or CCO96_RS04025 or WP_002781067.1 or CCO96_RS05015)
   MetaNetX MNXR1045